One subsystem of 148942.549 (emmamglass/PATHGENN), a genome-scale metabolic model of Streptococcus equi subsp. equi: 24 reactions.
The model file names no subsystems; reactions are grouped by the subsystem or pathway that their identifiers have in BiGG, VMH, KEGG or MetaCyc, so a group may be only a fragment of its pathway.

- Cl- [extracellular] → Cl- [cytosol]. chloride (Cl-1) transport via diffusion (extracellular to periplasm), no gene assigned.
- D-Glucose [extracellular] → D-Glucose [cytosol]. glucose transport via diffusion (extracellular to periplasm), no gene assigned.
- L-Glutamate [extracellular] + L-Aspartate [extracellular] → L-Glutamate [cytosol] + L-Aspartate [cytosol]. aspartate-glutamate peroxisomal shuttle, no gene assigned.
- L-Isoleucine [extracellular] → L-Isoleucine [cytosol]. L-isoleucine transport via diffusion (extracellular to periplasm), no gene assigned.
- Mn2+ [extracellular] → Mn2+ [cytosol]. manganese transport in via permease (no H+), no gene assigned.
- Co2+ [extracellular] → Co2+ [cytosol]. cobalt (Co+2) transport via diffusion (extracellular to periplasm), no gene assigned.
- L-Proline [extracellular] → L-Proline [cytosol]. L-proline transport via diffusion (extracellular to periplasm), no gene assigned.
- L-Cysteine [extracellular] → L-Cysteine [cytosol]. L-cysteine transport via diffusion (extracellular to periplasm), no gene assigned.
- L-Leucine [extracellular] → L-Leucine [cytosol]. L-leucine transport via diffusion (extracellular to periplasm), no gene assigned.
- L-Asparagine [extracellular] → L-Asparagine [cytosol]. Trans-Rxnbwi-115362.Ce.Maizeexp.Asn_Asn, no gene assigned.
- Mg [extracellular] → Mg [cytosol]. magnesium transport in/out via permease (no H+) (EC 1.A.35.-.-), no gene assigned.
- L-Threonine [extracellular] → L-Threonine [cytosol]. L-threonine transport via diffusion (extracellular to periplasm), no gene assigned.
- L-Histidine [extracellular] → L-Histidine [cytosol]. L-histidine transport via diffusion (extracellular to periplasm), no gene assigned.
- K+ [extracellular] → K+ [cytosol]. Potassium uptake (EC 1.A.1.-.-), no gene assigned.
- L-Valine [extracellular] → L-Valine [cytosol]. Trans-Rxnbwi-115362.Ce.Maizeexp.Val_Val, no gene assigned.
- L-Methionine [extracellular] → L-Methionine [cytosol]. L-methionine transport via diffusion (extracellular to periplasm), no gene assigned.
- L-Tyrosine [extracellular] → L-Tyrosine [cytosol]. L-tyrosine transport via diffusion (extracellular to periplasm), no gene assigned.
- Ca2+ [extracellular] → Ca2+ [cytosol]. calcium (Ca+2) transport via diffusion (extracellular to periplasm), no gene assigned.
- L-Serine [extracellular] → L-Serine [cytosol]. L-serine transport via diffusion (extracellular to periplasm), no gene assigned.
- L-Arginine [extracellular] + L-Glutamine [extracellular] → L-Arginine [cytosol] + L-Glutamine [cytosol]. sodium independent glutamine/arginine exchange, no gene assigned.
- L-Tryptophan [extracellular] → L-Tryptophan [cytosol]. tryptophan uptake, no gene assigned.
- L-Lysine [extracellular] → L-Lysine [cytosol]. L-lysine transport via diffusion (extracellular to periplasm), no gene assigned.
- L-Phenylalanine [extracellular] → L-Phenylalanine [cytosol]. L-phenylalanine transport via diffusion (extracellular to periplasm), no gene assigned.
- Glycine [extracellular] + Na+ [extracellular] → Glycine [cytosol] + Na+ [cytosol]. glycine transport in via sodium symport (periplasm), no gene assigned.

Subsystem: Transport